Exopolysaccharide biosynthesis - Cutibacterium acnes HL096PA1
KEGG pathway pach00543
Organism: Cutibacterium acnes HL096PA1 (Prokaryotes > Bacteria > Actinomycetota > Cutibacterium)
Projected from a reference pathway through KEGG orthologs, so not all of it need apply to this organism.
Class: Metabolism > Glycan biosynthesis and metabolism

Genes
* PAGK_0905: glycosyl transferase, family 4 [K02851; EC 2.7.8.33, 2.7.8.35]
* PAGK_1694: serine acetyltransferase [K00640; EC 2.3.1.30]
* PAGK_1626: succinoglycan biosynthesis protein ExoA [K16557; EC 2.4.-.-]
